One subsystem of SRR9220673.asm1 (Gibbons-Lab/2021_microbiome_course_data), a genome-scale metabolic model of an organism or community that the file does not name: 5 reactions and 5 genes.
The model file names no subsystems; reactions are grouped by the subsystem or pathway that their identifiers have in BiGG, VMH, KEGG or MetaCyc, so a group may be only a fragment of its pathway.

1. Deamino-NAD+ nucleotidohydrolase, EC 3.6.1.22, 3.6.1.9
   Deamino-NAD+ + H2O → AMP + 2 H+ + Nicotinate D-ribonucleotide  (cytosol)
   Genes: k141_65_12

2. 5'-nucleotidase, EC 3.1.3.-, 3.1.3.5
   H2O + Nicotinate D-ribonucleotide → Nicotinate D-ribonucleoside + Phosphate  (cytosol)

3. Nicotinate-mononucleotide adenylyltransferase, EC 6.3.5.1
   ATP + Deamino-NAD+ + L-Glutamine + H2O → AMP + L-Glutamate + H+ + Nicotinamide adenine dinucleotide + Diphosphate  (cytosol)
   Genes: k141_221_18 or k141_80_19

4. Purine nucleoside phosphorylase, EC 2.4.2.1
   Phosphate + N Ribosylnicotinamide ⇌ H+ + Nicotinamide + Alpha-D-Ribose 1-phosphate  (cytosol)
   Genes: k141_228_10

5. NMN synthetase, EC 2.4.2.12
   H+ + Nicotinamide + 5-Phospho-alpha-D-ribose 1-diphosphate → NMN + Diphosphate  (cytosol)
   Genes: k141_80_27

Genes: k141_65_12, k141_221_18, k141_80_19, k141_80_27, k141_228_10

Subsystem: NAD Metabolism